2016_02_09_model (marichards/methanococcus): Protein Degradation
Organism: an organism or community that the file does not name
19 reactions and 2 genes.

1. aminopeptidase
   H+ + H2O + met-L-ala-L ⇌ L-Methionine + L-Alanine  (cytosol)
   Genes: mmp1204 or mmp1444

2. aminopeptidase
   H2O + ala-L-Thr-L ⇌ L-Alanine + L-Threonine  (cytosol)
   Genes: mmp1204 or mmp1444

3. aminopeptidase
   H2O + ala-L-glu-L ⇌ L-Alanine + L-Glutamate  (cytosol)
   Genes: mmp1204 or mmp1444

4. aminopeptidase
   H2O + gly-glu-L ⇌ Glycine + L-Glutamate  (cytosol)
   Genes: mmp1204 or mmp1444

5. aminopeptidase, EC 3.4.13.18
   H2O + gly-asp-L ⇌ L-Aspartate + Glycine  (cytosol)
   Genes: mmp1204 or mmp1444

6. Gly-Cys aminopeptidase, EC 3.4.11.2
   H2O + Gly-Cys ⇌ Glycine + L-Cysteine  (cytosol)
   Genes: mmp1204 or mmp1444

7. aminopeptidase
   H2O + gly-asn-L ⇌ Glycine + L-Asparagine  (cytosol)
   Genes: mmp1204 or mmp1444

8. Gly-Leu aminopeptidase, EC 3.4.11.2
   H2O + Gly-Leu ⇌ Glycine + L-Leucine  (cytosol)
   Genes: mmp1204 or mmp1444

9. aminopeptidase, EC 3.4.13.18
   H2O + L-alanylglycine ⇌ L-Alanine + Glycine  (cytosol)
   Genes: mmp1204 or mmp1444

10. membrane alanyl aminopeptidase, EC 3.4.11.2, 3.4.11.1, 3.4.11.23, 3.4.13.3
   H2O + Cys-Gly ⇌ Glycine + L-Cysteine  (cytosol)
   Genes: mmp1204 or mmp1444

11. aminopeptidase, EC 3.4.13.18
   H2O + Gly-Gln ⇌ Glycine + L-Glutamine  (cytosol)
   Genes: mmp1204 or mmp1444

12. Gly-Phe aminopeptidase, EC 3.4.11.2
   H2O + Gly-Phe ⇌ Glycine + L-Phenylalanine  (cytosol)
   Genes: mmp1204 or mmp1444

13. Gly-Try aminopeptidase, EC 3.4.11.2
   H2O + Gly-Tyr ⇌ Glycine + L-Tyrosine  (cytosol)
   Genes: mmp1204 or mmp1444

14. aminopeptidase, EC 3.4.13.18
   H2O + Gly-Met ⇌ L-Methionine + Glycine  (cytosol)
   Genes: mmp1204 or mmp1444

15. aminopeptidase, EC 3.4.13.18
   H2O + Ala-Gln ⇌ L-Alanine + L-Glutamine  (cytosol)
   Genes: mmp1204 or mmp1444

16. aminopeptidase, EC 3.4.13.18
   H2O + ala-L-asp-L ⇌ L-Alanine + L-Aspartate  (cytosol)
   Genes: mmp1204 or mmp1444

17. aminopeptidase, EC 3.4.13.18
   H2O + Ala-His ⇌ L-Alanine + L-Histidine  (cytosol)
   Genes: mmp1204 or mmp1444

18. aminopeptidase
   H2O + gly-pro-L → H+ + Glycine + L-Proline  (cytosol)
   Genes: mmp1204 or mmp1444

19. aminopeptidase, EC 3.4.13.18
   H2O + Ala-Leu → L-Alanine + L-Leucine  (cytosol)
   Genes: mmp1204 or mmp1444

Genes: mmp1204, mmp1444